L_lactis_310 (DriesClose/Validation-PaRMMoSaHN): L-ascorbate biosynthesis IV (animals, D-glucuronate pathway)
Organism: an organism or community that the file does not name
5 reactions.

1. D-Glucono-1,5-lactone lactonohydrolase (rxn01107_c0), EC 3.1.1.17
   H2O + Gluconolactone => H+ + GLCN  (cytosol)

2. L-Arabinono-1,5-lactone lactonohydrolase (rxn01829_c0), EC 3.1.1.17
   H2O + L-Arabinono-1,5-lactone => H+ + L-Arabinonate  (cytosol)

3. L-Gulono-1,4-lactone lactonohydrolase (rxn02100_c0), EC 3.1.1.17
   H2O + L-Gulonolactone <=> H+ + Gulonate  (cytosol)

4. epsilon-Caprolactone lactonohydrolase (rxn02663_c0), EC 3.1.1.17
   H2O + 2-Oxepanone => H+ + 6-Hydroxyhexanoate  (cytosol)

5. L-Dehydroascorbate lactonohydrolase (rxn03275_c0), EC 3.1.1.17
   H2O + Dehydroascorbate => 2,3-Dioxo-L-gulonate  (cytosol)